Model Exported from COBRA Toolbox (emilpaulitz/PCM), a genome-scale metabolic model of Arabidopsis thaliana: subsystems with one or two reactions (part 2 of 2)

MetaCyc:gamma-glutamyl cycle
1. L-cysteinylglycine dipeptidase (R00899), EC 3.4.11.1, 3.4.11.2, 3.4.11.23, 3.4.13.-
   H2O, water + Cys-Gly → Glycine + Cysteine  (chloroplast)
   Genes: AT4G30910 [At4g30910] or LAP2 [At4g30920]
   Note: Imported from aragem model, gpr from Uniprot

MetaCyc:glutathione degradation
1. L-cysteinylglycine dipeptidase (R00899), EC 3.4.11.1, 3.4.11.2, 3.4.11.23, 3.4.13.-
   H2O, water + Cys-Gly → Glycine + Cysteine  (chloroplast)
   Genes: AT4G30910 [At4g30910] or LAP2 [At4g30920]
   Note: Imported from aragem model, gpr from Uniprot

MetaCyc:pyrimidine salvage pathway
1. GTP:uridine 5'-phosphotransferase (R00968), EC 2.7.1.48
   Guanosine triphosphate + Uridine → Guanosine diphosphate + H+, proton + Uridine 5-phosphate  (chloroplast)
   Genes: UKL2 [At3g27190] or UK/UPRT1 [At5g40870]
   Note: Imported from aragem model, gpr from Uniprot
2. UMP:diphosphate phospho-alpha-D-ribosyltransferase (R00966), EC 2.4.2.9
   Diphosphate, Pyrophosphate + Uridine 5-phosphate ⇌ Uracil + 5-Phosphoribosyl 1-pyrophosphate  (chloroplast)
   Genes: UPP [At3g53900]

MetaCyc:myo-inositol biosynthesis
1. 1D-myo-inositol-3-phosphate lyase (isomerizing) (R07324), EC 5.5.1.4
   D-Glucose 6-phosphate → 1D-myo-Inositol 3-phosphate  (chloroplast)
2. 1D-myo-inositol 3-phosphate phosphohydrolase (R01187), EC 3.1.3.25
   H2O, water + 1D-myo-Inositol 3-phosphate → Orthophosphate + 2 H+, proton + myo-Inositol  (chloroplast)
   Genes: IMPL1 [At1g31190] or IMPL2 [At4g39120]
   Note: Imported from aragem model, gpr from Uniprot

MetaCyc:guanosine deoxyribonucleotides de novo biosynthesis I
1. ATP:dGDP phosphotransferase (R01857), EC 2.7.4.6
   Adenosine 5-triphosphate + H+, proton + dGDP → Adenosine 5-diphosphate + dGTP  (chloroplast)
   Genes: NDPK3 [At4g11010] or NDPK2 [At5g63310] or AT4G23900 [At4g23900]

MetaCyc:purine deoxyribonucleosides salvage
1. ATP:dGDP phosphotransferase (R01857), EC 2.7.4.6
   Adenosine 5-triphosphate + H+, proton + dGDP → Adenosine 5-diphosphate + dGTP  (chloroplast)
   Genes: NDPK3 [At4g11010] or NDPK2 [At5g63310] or AT4G23900 [At4g23900]

MetaCyc:methylglyoxal degradation I
1. (R)-S-Lactoylglutathione methylglyoxal-lyase (isomerizing) (R02530), EC 4.4.1.5
   (R)-S-Lactoylglutathione ⇌ Glutathione + H+, proton + Methylglyoxal  (chloroplast)
   Genes: AT1G67280 [At1g67280]

MetaCyc:methylglyoxal degradation VIII
1. (R)-S-Lactoylglutathione methylglyoxal-lyase (isomerizing) (R02530), EC 4.4.1.5
   (R)-S-Lactoylglutathione ⇌ Glutathione + H+, proton + Methylglyoxal  (chloroplast)
   Genes: AT1G67280 [At1g67280]

MetaCyc:glycine betaine biosynthesis III (plants)
1. p-cumic alcohol:NAD+ oxidoreductase (R02565), EC 1.2.1.8
   H2O, water + NAD+ + Betaine aldehyde ⇌ NADH + 2 H+, proton + Betaine  (chloroplast)
   Genes: ALDH10A8 [At1g74920]
   Note: Imported from aragem model, gpr from Uniprot

MetaCyc:hydroxymethylpyrimidine salvage
1. ATP:4-amino-5-hydroxymethyl-2-methylpyrimidine 5-phosphotransferase (R03471), EC 2.7.1.49
   Adenosine 5-triphosphate + H+, proton + 4-Amino-5-hydroxymethyl-2-methylpyrimidine → Adenosine 5-diphosphate + 4-Amino-2-methyl-5-(phosphooxymethyl)pyrimidine  (chloroplast)
   Genes: TH1 [At1g22940]
   Note: Imported from aragem model, gpr from Uniprot
2. ATP:4-amino-2-methyl-5-phosphomethylpyrimidine phosphotransferase (R04509), EC 2.7.4.7
   Adenosine 5-triphosphate + 4-Amino-2-methyl-5-(phosphooxymethyl)pyrimidine → Adenosine 5-diphosphate + 2 H+, proton + 4-Amino-5-hydroxymethyl-2-methylpyrimidine diphosphate  (chloroplast)
   Genes: A0A0B2SKQ5
   Note: Imported from aragem model, gpr from Uniprot

MetaCyc:4-amino-2-methyl-5-diphosphomethylpyrimidine biosynthesis I
1. 5-amino-1-(5-phospho-D-ribosyl)imidazole formate-lyase (decarboxylating, 4-amino-2-methyl-5-phosphomethylpyrimidine-forming) (R03472), EC 4.1.99.17
   S-Adenosylmethionine + 5-Aminoimidazole ribonucleotide ⇌ Formate + L-Methionine + H+, proton + 5'-Deoxyadenosine + 4-Amino-2-methyl-5-(phosphooxymethyl)pyrimidine + CO  (chloroplast)
   Genes: THIC [At2g29630]
2. ATP:4-amino-2-methyl-5-phosphomethylpyrimidine phosphotransferase (R04509), EC 2.7.4.7
   Adenosine 5-triphosphate + 4-Amino-2-methyl-5-(phosphooxymethyl)pyrimidine → Adenosine 5-diphosphate + 2 H+, proton + 4-Amino-5-hydroxymethyl-2-methylpyrimidine diphosphate  (chloroplast)
   Genes: A0A0B2SKQ5
   Note: Imported from aragem model, gpr from Uniprot

MetaCyc:selenate reduction
1. ATP:selenate adenylyltransferase (R04929), EC 2.7.7.4
   Adenosine 5-triphosphate + H+, proton + Selenate → Diphosphate, Pyrophosphate + Adenylyl selenate  (chloroplast)
   Genes: APS3 [At4g14680] or APS4 [At5g43780] or APS1 [At3g22890] or APS2 [At1g19920]
   Note: Imported from aragem model, gpr from Uniprot

Carotenoid biosynthesis
1. 7,9,7',9'-tetracis-lycopene cis-trans-isomerase (R07512), EC 5.2.1.13
   7,9,7',9'-tetracis-Lycopene → Lycopene  (chloroplast)
   Genes: CRTISO [At1g06820]
   Note: Imported from aragem model, gpr from Uniprot

MetaCyc:trans-lycopene biosynthesis II (oxygenic phototrophs and green sulfur bacteria)
1. 7,9,7',9'-tetracis-lycopene cis-trans-isomerase (R07512), EC 5.2.1.13
   7,9,7',9'-tetracis-Lycopene → Lycopene  (chloroplast)
   Genes: CRTISO [At1g06820]
   Note: Imported from aragem model, gpr from Uniprot
2. 9,15,9'-tricis-zeta-carotene cis-trans-isomerase (R09655), EC 5.2.1.12
   9,15,9'-tricis-zeta-Carotene ⇌ 9,9'-dicis-zeta-Carotene  (chloroplast)
   Genes: Z-ISO [At1g10830]

MetaCyc:nonaprenyl diphosphate biosynthesis I
1. geranyl-diphosphate:isopentenyl-diphosphate transtransferase (adding 7 isopentenyl units) (R09250), EC 2.5.1.84
   3 H+, proton + 7 [PR0101] Isopentenyl_diphosphate + Geranyl_diphosphate → 7 Diphosphate, Pyrophosphate + all-trans-Nonaprenyl diphosphate  (chloroplast)
   Genes: Os05g0582300 or Os12g0271700
   Note: Imported from aragem model, gpr from Uniprot

MetaCyc:nonaprenyl diphosphate biosynthesis II
1. geranylgeranyl-diphosphate:isopentenyl-diphosphate transtransferase (adding 5 isopentenyl units; 2.5.1.85 (R09251)
   3 H+, proton + 5 [PR0101] Isopentenyl_diphosphate + Geranylgeranyl_diphosphate → 5 Diphosphate, Pyrophosphate + all-trans-Nonaprenyl diphosphate  (chloroplast)
   Genes: SPS2 [AT1G17050] or SPS1 [AT1G78510]

MetaCyc:superoxide radicals degradation
1. hydrogen-peroxide:hydrogen-peroxide oxidoreductase (R00009), EC 1.11.1.21, 1.11.1.6
   2 Hydrogen peroxide → 2 H2O, water + O2, oxygen  (chloroplast)
   Note: Imported from aragem model, gpr from Uniprot

MetaCyc:L-arginine degradation I (arginase pathway)
1. L-arginine amidinohydrolase (R00551), EC 3.5.3.1
   H2O, water + L-Arginine ⇌ L-Ornithine + Urea  (chloroplast)
   Genes: ARGAH2 [At4g08870]
   Note: Imported from aragem model, gpr from Uniprot
2. L-ornithine:2-oxo-acid aminotransferase (R00667), EC 2.6.1.13
   alpha-Ketoglutarate, 2-Oxoglutarate + L-Ornithine + H+, proton ⇌ Glutamate + L-glutamic  (chloroplast)
   Genes: GRMZM2G119583_T02.CDS or GRMZM2G119583_T01.CDS or GRMZM2G005973_T01.CDS
   Note: Evidence and GPR from Uniprot or BRENDA

MetaCyc:putrescine biosynthesis III
1. L-arginine amidinohydrolase (R00551), EC 3.5.3.1
   H2O, water + L-Arginine ⇌ L-Ornithine + Urea  (chloroplast)
   Genes: ARGAH2 [At4g08870]
   Note: Imported from aragem model, gpr from Uniprot

MetaCyc:CMP phosphorylation
1. ATP:CMP phosphotransferase (R00512), EC 2.7.4.14, 2.7.4.25
   Adenosine 5-triphosphate + Cytidine 5-monophosphate ⇌ Adenosine 5-diphosphate + CDP  (chloroplast)
   Genes: A0A699GDF5
   Note: Imported from aragem model, gpr from Uniprot

MetaCyc:salicylate biosynthesis I
1. chorismate hydroxymutase (R01717), EC 5.4.4.2
   2 H+, proton + Chorismate ⇌ Isochorismate  (chloroplast)
   Genes: ICS2 [At1g18870] or EDS16 [At1g74710]

MetaCyc:salicylate biosynthesis II
1. chorismate hydroxymutase (R01717), EC 5.4.4.2
   2 H+, proton + Chorismate ⇌ Isochorismate  (chloroplast)
   Genes: ICS2 [At1g18870] or EDS16 [At1g74710]

Salicylic acid biosynthesis
1. chorismate hydroxymutase (R01717), EC 5.4.4.2
   2 H+, proton + Chorismate ⇌ Isochorismate  (chloroplast)
   Genes: ICS2 [At1g18870] or EDS16 [At1g74710]
2. Isochorismate transporter, precursor for SA production (Tr_IC)
   Isochorismate [chloroplast] → Isochorismate [cytosol]

MetaCyc:trehalose biosynthesis I
1. UDP-glucose:D-glucose-6-phosphate 1-alpha-D-glucosyltransferase (R00836), EC 2.4.1.15
   UDP-Glucose + D-Glucose 6-phosphate → Uridine diphosphate + H+, proton + alpha,alpha'-Trehalose 6-phosphate  (chloroplast)
   Genes: Potri.001G139500 or Potri.006G175500 or Potri.015G074000 or Potri.010G104500 or Potri.018G097700 or Potri.008G136500 or Potri.012G078500 or Potri.011G070900 or Potri.003G094500 or Potri.004G061500 or Potri.001G383600 or Potri.011G103900 or Potri.004G064600
   Note: Evidence and GPR from Uniprot or BRENDA
2. trehalose-6-phosphate phosphohydrolase (R02778), EC 3.1.3.12
   H2O, water + alpha,alpha'-Trehalose 6-phosphate → Orthophosphate + 2 H+, proton + alpha,alpha-Trehalose  (chloroplast)
   Genes: A0AAN7RLJ0
   Note: Imported from aragem model, gpr from Uniprot

MetaCyc:pyrimidine nucleobases salvage I
1. UMP:diphosphate phospho-alpha-D-ribosyltransferase (R00966), EC 2.4.2.9
   Diphosphate, Pyrophosphate + Uridine 5-phosphate ⇌ Uracil + 5-Phosphoribosyl 1-pyrophosphate  (chloroplast)
   Genes: UPP [At3g53900]

MetaCyc:putrescine biosynthesis I
1. L-arginine carboxy-lyase (agmatine-forming) (R00566), EC 4.1.1.19
   L-Arginine → CO2, carbon dioxide + Agmatine  (chloroplast)
   Genes: ADC2 [At4g34710] or ADC1 [At2g16500]
   Note: Imported from aragem model, gpr from Uniprot
2. agmatine amidinohydrolase (R01157), EC 3.5.3.11
   H2O, water + Agmatine → Urea + Putrescine  (chloroplast)
   Genes: ARGAH2 [At4g08870]
   Note: Imported from aragem model, gpr from Uniprot

MetaCyc:putrescine biosynthesis II
1. L-arginine carboxy-lyase (agmatine-forming) (R00566), EC 4.1.1.19
   L-Arginine → CO2, carbon dioxide + Agmatine  (chloroplast)
   Genes: ADC2 [At4g34710] or ADC1 [At2g16500]
   Note: Imported from aragem model, gpr from Uniprot

MetaCyc:homocysteine and cysteine interconversion
1. O-succinyl-L-homoserine succinate-lyase (adding cysteine) (R03260), EC 2.5.1.48
   Cysteine + O-Succinyl-L-homoserine ⇌ Cystathionine + Succinate  (chloroplast)
   Note: Imported from aragem model, gpr from Uniprot
2. L-serine hydro-lyase (adding homocysteine; L-cystathionine-forming) (R01290), EC 4.2.1.22
   Serine + Homocysteine ⇌ H2O, water + Cystathionine  (chloroplast)
   Genes: GRMZM2G569855_T02.CDS or GRMZM2G155323_T02.CDS or GRMZM2G082185_T01.CDS or GRMZM2G569855_T01.CDS or GRMZM2G155323_T01.CDS
   Note: Evidence and GPR from Uniprot or BRENDA

MetaCyc:acetyl-CoA biosynthesis from citrate
1. acetyl-CoA:oxaloacetate C-acetyltransferase [(pro-S)-carboxymethyl-forming, ADP-phosphorylating] (R00352), EC 2.3.3.8
   Adenosine 5-triphosphate + CoA + Citrate → Adenosine 5-diphosphate + Orthophosphate + [FA0705] CoA 2:0 [Acetyl coenzyme A] + Oxaloacetate  (chloroplast)
   Note: Imported from aragem model, gpr from Uniprot

MetaCyc:sulfite oxidation IV (sulfite oxidase)
1. sulfite:oxygen oxidoreductase (R00533), EC 1.8.3.1
   H2O, water + O2, oxygen + Sulfite → Hydrogen peroxide + Sulfate  (chloroplast)
   Note: Imported from aragem model, gpr from Uniprot

MetaCyc:1D-myo-inositol hexakisphosphate biosynthesis III (Spirodela polyrrhiza)
1. 1D-myo-inositol-3-phosphate lyase (isomerizing) (R07324), EC 5.5.1.4
   D-Glucose 6-phosphate → 1D-myo-Inositol 3-phosphate  (chloroplast)
2. ATP:1D-myo-inositol 3-phosphotransferase; (R07279), EC 2.7.1.64
   Adenosine 5-triphosphate + H+, proton + myo-Inositol → Adenosine 5-diphosphate + 1D-myo-Inositol 3-phosphate  (chloroplast)
   Genes: unknown gene
   Note: Evidence and GPR from Uniprot or BRENDA

MetaCyc:pyrimidine deoxyribonucleosides salvage
1. deoxycytidine aminohydrolase (R02485), EC 3.5.4.5
   H2O, water + H+, proton + Deoxycytidine → Ammonia + Deoxyuridine  (chloroplast)
   Genes: Potri.006G150600 or Potri.018G066400
   Note: Evidence and GPR from Uniprot or BRENDA
2. ATP:deoxyuridine 5'-phosphotransferase (R02099), EC 2.7.1.145, 2.7.1.21
   Adenosine 5-triphosphate + H+, proton + Deoxyuridine → Adenosine 5-diphosphate + dUMP  (chloroplast)
   Note: Imported from aragem model, gpr from Uniprot

Benzoate degradation
1. acetaldehyde:NAD+ oxidoreductase (CoA-acetylating) (R00228), EC 1.2.1.10
   NAD+ + CoA + Acetaldehyde ⇌ NADH + [FA0705] CoA 2:0 [Acetyl coenzyme A] + H+, proton  (chloroplast)
   Note: Imported from aragem model, gpr from Uniprot

Degradation of aromatic compounds
1. acetaldehyde:NAD+ oxidoreductase (CoA-acetylating) (R00228), EC 1.2.1.10
   NAD+ + CoA + Acetaldehyde ⇌ NADH + [FA0705] CoA 2:0 [Acetyl coenzyme A] + H+, proton  (chloroplast)
   Note: Imported from aragem model, gpr from Uniprot

Dioxin degradation
1. acetaldehyde:NAD+ oxidoreductase (CoA-acetylating) (R00228), EC 1.2.1.10
   NAD+ + CoA + Acetaldehyde ⇌ NADH + [FA0705] CoA 2:0 [Acetyl coenzyme A] + H+, proton  (chloroplast)
   Note: Imported from aragem model, gpr from Uniprot

Xylene degradation
1. acetaldehyde:NAD+ oxidoreductase (CoA-acetylating) (R00228), EC 1.2.1.10
   NAD+ + CoA + Acetaldehyde ⇌ NADH + [FA0705] CoA 2:0 [Acetyl coenzyme A] + H+, proton  (chloroplast)
   Note: Imported from aragem model, gpr from Uniprot

Ascorbate and aldarate metabolism
1. glutathione:dehydroascorbate oxidoreductase (R01108), EC 1.8.5.1
   2 Glutathione + Dehydroascorbate → Ascorbate + Glutathione disulfide  (chloroplast)
   Genes: DHAR3 [At5g16710]
   Note: Imported from aragem model, gpr from Uniprot
2. L-ascorbate:oxygen oxidoreductase (R00068), EC 1.10.3.3
   O2, oxygen + 2 Ascorbate → 2 H2O, water + 2 Dehydroascorbate  (chloroplast)
   Note: Imported from aragem model, gpr from Uniprot

MetaCyc:L-alanine degradation II (to D-lactate)
1. L-glutamate:NAD+ oxidoreductase (deaminating) (R00243), EC 1.4.1.14, 1.4.1.2, 1.4.1.3
   H2O, water + NAD+ + Glutamate ⇌ NADH + Ammonia + alpha-Ketoglutarate, 2-Oxoglutarate + H+, proton  (chloroplast)
   Genes: GLT1 [At5g53460]
   Note: Imported from aragem model, gpr from Uniprot

MetaCyc:L-glutamate degradation I
1. L-glutamate:NAD+ oxidoreductase (deaminating) (R00243), EC 1.4.1.14, 1.4.1.2, 1.4.1.3
   H2O, water + NAD+ + Glutamate ⇌ NADH + Ammonia + alpha-Ketoglutarate, 2-Oxoglutarate + H+, proton  (chloroplast)
   Genes: GLT1 [At5g53460]
   Note: Imported from aragem model, gpr from Uniprot

MetaCyc:phytochromobilin biosynthesis
1. protoheme,reduced ferredoxin:oxygen oxidoreductase (alpha-methene-oxidizing, hydroxylating) (R11579), EC 1.14.15.20
   3 O2, oxygen + 8 H+, proton + 6 Reduced ferredoxin + Heme → 3 H2O, water + 6 Oxidized ferredoxin + Fe2+ + CO + Biliverdin  (chloroplast)
   Genes: A0ABD1G529 or A0ABD1G539 or A0ABD1G567
   Note: Imported from aragem model, gpr from Uniprot
2. (3Z)-phytochromobilin:ferredoxin oxidoreductase (R03678), EC 1.3.7.4
   4 H+, proton + 2 Reduced ferredoxin + Biliverdin → 2 Oxidized ferredoxin + (3Z)-Phytochromobilin  (chloroplast)
   Genes: HY2 [At3g09150]
   Note: Evidence and GPR from Uniprot or BRENDA

Tryptophan metabolism
1. acetyl-CoA:aralkylamine N-acetyltransferase (R02911), EC 2.3.1.87
   [FA0705] CoA 2:0 [Acetyl coenzyme A] + Serotonin → CoA + N-Acetylserotonin  (chloroplast)
   Genes: NSI [At1g32070] or AT1G26220 [At1g26220]
   Note: Imported from aragem model, gpr from Uniprot

MetaCyc:monoterpene biosynthesis
1. geranyl-diphosphate diphosphate-lyase [cyclizing; (4S)-limonene-forming] (R02013), EC 4.2.3.16
   Geranyl_diphosphate → Diphosphate, Pyrophosphate + (S)-Limonene  (chloroplast)
   Genes: A0A1D6LTV0
   Note: Imported from aragem model, gpr from Uniprot

Monoterpenoid biosynthesis
1. geranyl-diphosphate diphosphate-lyase [cyclizing; (4S)-limonene-forming] (R02013), EC 4.2.3.16
   Geranyl_diphosphate → Diphosphate, Pyrophosphate + (S)-Limonene  (chloroplast)
   Genes: A0A1D6LTV0
   Note: Imported from aragem model, gpr from Uniprot
2. geranyl-diphosphate diphosphate-lyase [(3S)-linalool-forming] (R07631), EC 4.2.3.25
   H2O, water + Geranyl_diphosphate → Diphosphate, Pyrophosphate + (+)-Linalool  (chloroplast)
   Genes: TPS14 [At1g61680]
   Note: Evidence and GPR from Uniprot or BRENDA

MetaCyc:ent-kaurene biosynthesis I
1. ent-copalyl-diphosphate diphosphate-lyase (R05092), EC 4.2.3.19
   ent-Copalyl diphosphate → Diphosphate, Pyrophosphate + 3 H+, proton + ent-Kaurene  (chloroplast)
   Genes: GA2 [At1g79460]
   Note: Imported from aragem model, gpr from Uniprot
2. ent-copalyl-diphosphate lyase (R02068), EC 5.5.1.13
   3 H+, proton + Geranylgeranyl_diphosphate → ent-Copalyl diphosphate  (chloroplast)
   Genes: GA1 [At4g02780]
   Note: Imported from aragem model, gpr from Uniprot

MetaCyc:D-serine degradation
1. R11100, EC 4.1.99.1, 4.1.99.2, 4.3.1.17, 4.3.3.8
   Dehydroalanine → 2-Iminopropanoate  (chloroplast)
   Genes: P25306
   Note: Evidence and GPR from Uniprot or BRENDA
2. 2-iminopropanoate aminohydrolase (R11099), EC 3.5.99.10, 4.1.99.1, 4.1.99.2, 4.3.1.17
   H2O, water + 2-Iminopropanoate → Ammonia + Pyruvate  (chloroplast)
   Genes: P25306
   Note: Evidence and GPR from Uniprot or BRENDA

MetaCyc:NADH repair (eukaryotes)
1. (6S)-6beta-hydroxy-1,4,5,6-tetrahydronicotinamide-adenine dinucleotide hydro-lyase (ATP-hydrolysing, NADH-forming) (R00129), EC 4.2.1.93
   Adenosine 5-triphosphate + (6S)-6beta-Hydroxy-1,4,5,6-tetrahydronicotinamide-adenine dinucleotide → NADH + Adenosine 5-diphosphate + Orthophosphate + 3 H+, proton  (chloroplast)
   Genes: AT5G19150 [At5g19150]
   Note: Evidence and GPR from Uniprot or BRENDA

MetaCyc:NADPH repair (eukaryotes)
1. (6S)-6beta-hydroxy-1,4,5,6-tetrahydronicotinamide-adenine-dinucleotide-phosphate hydro-lyase (ATP-hydrolysing; NADPH-forming) (R10288), EC 4.2.1.93
   Adenosine 5-triphosphate + (6S)-6beta-Hydroxy-1,4,5,6-tetrahydronicotinamide-adenine dinucleotide phosphate → NADPH + Adenosine 5-diphosphate + Orthophosphate + H+, proton  (chloroplast)
   Genes: AT5G19150 [At5g19150]
   Note: Evidence and GPR from Uniprot or BRENDA

MetaCyc:L-methionine degradation I (to L-homocysteine)
1. ATP:L-methionine S-adenosyltransferase (R00177), EC 2.5.1.6
   H2O, water + Adenosine 5-triphosphate + L-Methionine → Orthophosphate + Diphosphate, Pyrophosphate + S-Adenosylmethionine  (chloroplast)
   Genes: GRMZM2G120302_T02.CDS or GRMZM2G120302_T01.CDS
   Note: Evidence and GPR from Uniprot or BRENDA
2. S-adenosyl-L-homocysteine hydrolase (R00192), EC 3.13.2.1
   H2O, water + Adenosylhomocysteine → Homocysteine + Adenosine  (chloroplast)
   Genes: Potri.001G320500 or Potri.017G059400
   Note: Evidence and GPR from Uniprot or BRENDA

MetaCyc:S-adenosyl-L-methionine biosynthesis
1. ATP:L-methionine S-adenosyltransferase (R00177), EC 2.5.1.6
   H2O, water + Adenosine 5-triphosphate + L-Methionine → Orthophosphate + Diphosphate, Pyrophosphate + S-Adenosylmethionine  (chloroplast)
   Genes: GRMZM2G120302_T02.CDS or GRMZM2G120302_T01.CDS
   Note: Evidence and GPR from Uniprot or BRENDA

MetaCyc:ethene biosynthesis I (plants)
1. ATP:L-methionine S-adenosyltransferase (R00177), EC 2.5.1.6
   H2O, water + Adenosine 5-triphosphate + L-Methionine → Orthophosphate + Diphosphate, Pyrophosphate + S-Adenosylmethionine  (chloroplast)
   Genes: GRMZM2G120302_T02.CDS or GRMZM2G120302_T01.CDS
   Note: Evidence and GPR from Uniprot or BRENDA

MetaCyc:adenine and adenosine salvage VI
1. ATP:adenosine 5'-phosphotransferase (R00185), EC 2.7.1.20
   Adenosine 5-triphosphate + Adenosine → Adenosine 5-diphosphate + Adenosine 5-monophosphate + H+, proton  (chloroplast)
   Genes: GRMZM2G144245_T01.CDS or GRMZM2G051842_T01.CDS or GRMZM2G171400_T01.CDS or GRMZM2G473104_T01.CDS or GRMZM2G072091_T01.CDS or GRMZM2G121128_T01.CDS or GRMZM2G051842_T02.CDS
   Note: Evidence and GPR from Uniprot or BRENDA

MetaCyc:UTP and CTP dephosphorylation I
1. cytidine-5'-monophosphate phosphohydrolase (R00511), EC 3.1.3.5, 3.1.3.91
   H2O, water + Cytidine 5-monophosphate → Orthophosphate + Cytidine  (chloroplast)
   Genes: GRMZM2G044819_T01.CDS or GRMZM2G044819_T02.CDS or GRMZM2G044819_T03.CDS
   Note: Evidence and GPR from Uniprot or BRENDA
2. uridine 5'-monophosphate phosphohydrolase (R00963), EC 3.1.3.5
   H2O, water + Uridine 5-phosphate → Orthophosphate + Uridine  (chloroplast)
   Genes: GRMZM2G044819_T01.CDS or GRMZM2G044819_T02.CDS or GRMZM2G044819_T03.CDS
   Note: Evidence and GPR from Uniprot or BRENDA

MetaCyc:L-ornithine biosynthesis II
1. L-ornithine:2-oxo-acid aminotransferase (R00667), EC 2.6.1.13
   alpha-Ketoglutarate, 2-Oxoglutarate + L-Ornithine + H+, proton ⇌ Glutamate + L-glutamic  (chloroplast)
   Genes: GRMZM2G119583_T02.CDS or GRMZM2G119583_T01.CDS or GRMZM2G005973_T01.CDS
   Note: Evidence and GPR from Uniprot or BRENDA

MetaCyc:adenosine nucleotides degradation I
1. AMP aminohydrolase (R00181), EC 3.5.4.17, 3.5.4.6
   H2O, water + Adenosine 5-monophosphate + H+, proton → Ammonia + Inosine 5-Monophosphate  (chloroplast)
   Genes: Potri.006G102000 or Potri.016G119300 or Potri.010G034800
   Note: Evidence and GPR from Uniprot or BRENDA
2. IMP:NAD+ oxidoreductase (R01130), EC 1.1.1.205
   H2O, water + NAD+ + H+, proton + Inosine 5-Monophosphate ⇌ NADH + Xanthosine 5'-phosphate  (chloroplast)
   Genes: GRMZM2G035042_T01.CDS
   Note: Evidence and GPR from Uniprot or BRENDA

MetaCyc:guanosine nucleotides degradation I
1. guanosine 5'-monophosphate phosphohydrolase (R01227), EC 3.1.3.5
   H2O, water + GMP → Orthophosphate + 2 H+, proton + Guanosine  (chloroplast)
   Genes: GRMZM2G044819_T01.CDS or GRMZM2G044819_T02.CDS or GRMZM2G044819_T03.CDS
   Note: Evidence and GPR from Uniprot or BRENDA

MetaCyc:guanosine nucleotides degradation II
1. guanosine 5'-monophosphate phosphohydrolase (R01227), EC 3.1.3.5
   H2O, water + GMP → Orthophosphate + 2 H+, proton + Guanosine  (chloroplast)
   Genes: GRMZM2G044819_T01.CDS or GRMZM2G044819_T02.CDS or GRMZM2G044819_T03.CDS
   Note: Evidence and GPR from Uniprot or BRENDA

MetaCyc:hexaprenyl diphosphate biosynthesis
1. (2E,6E)-farnesyl-diphosphate:isopentenyl-diphosphate farnesyltranstransferase (adding 3 isopentenyl units) (R09245), EC 2.5.1.83
   3 H+, proton + 3 [PR0101] Isopentenyl_diphosphate + [PR010301] trans_trans-Farnesyl_diphosphate → 3 Diphosphate, Pyrophosphate + all-trans-Hexaprenyl diphosphate  (chloroplast)
   Genes: GRMZM2G112728_T05.CDS or GRMZM2G163809_T05.CDS or GRMZM2G112728_T03.CDS or GRMZM2G115077_T01.CDS or GRMZM2G112728_T01.CDS or GRMZM2G163809_T03.CDS or GRMZM2G163809_T06.CDS or GRMZM2G112728_T06.CDS or GRMZM2G112728_T04.CDS or GRMZM2G163809_T04.CDS or GRMZM2G112728_T02.CDS or GRMZM2G163809_T01.CDS or GRMZM2G163809_T02.CDS
   Note: Evidence and GPR from Uniprot or BRENDA

MetaCyc:heptaprenyl diphosphate biosynthesis
1. (2E,6E)-farnesyl-diphosphate:isopentenyl-diphosphate farnesyltranstransferase (adding 4 isopentenyl units) (R09247), EC 2.5.1.30
   3 H+, proton + 4 [PR0101] Isopentenyl_diphosphate + [PR010301] trans_trans-Farnesyl_diphosphate → 4 Diphosphate, Pyrophosphate + all-trans-Heptaprenyl diphosphate  (chloroplast)
   Genes: GRMZM2G112728_T05.CDS or GRMZM2G163809_T05.CDS or GRMZM2G112728_T03.CDS or GRMZM2G115077_T01.CDS or GRMZM2G112728_T01.CDS or GRMZM2G163809_T03.CDS or GRMZM2G163809_T06.CDS or GRMZM2G112728_T06.CDS or GRMZM2G112728_T04.CDS or GRMZM2G163809_T04.CDS or GRMZM2G112728_T02.CDS or GRMZM2G163809_T01.CDS or GRMZM2G163809_T02.CDS
   Note: Evidence and GPR from Uniprot or BRENDA

MetaCyc:plastoquinol-9 biosynthesis I
1. 4-hydroxyphenylpyruvate:oxygen oxidoreductase (hydroxylating,decarboxylating); 1.13.11.27 (R02521)
   O2, oxygen + 3-(4-Hydroxyphenyl)pyruvate → CO2, carbon dioxide + Homogentisate  (chloroplast)
   Genes: PDS1 [AT1G06570]

MetaCyc:octaprenyl diphosphate biosynthesis
1. (2E,6E)-farnesyl-diphosphate:isopentenyl-diphosphate farnesyltranstransferase (adding 5 isopentenyl units) (R09248), EC 2.5.1.90
   3 H+, proton + 5 [PR0101] Isopentenyl_diphosphate + [PR010301] trans_trans-Farnesyl_diphosphate → 5 Diphosphate, Pyrophosphate + all-trans-Octaprenyl diphosphate  (chloroplast)
   Genes: GRMZM2G112728_T05.CDS or GRMZM2G163809_T05.CDS or GRMZM2G112728_T03.CDS or GRMZM2G115077_T01.CDS or GRMZM2G112728_T01.CDS or GRMZM2G163809_T03.CDS or GRMZM2G163809_T06.CDS or GRMZM2G112728_T06.CDS or GRMZM2G112728_T04.CDS or GRMZM2G163809_T04.CDS or GRMZM2G112728_T02.CDS or GRMZM2G163809_T01.CDS or GRMZM2G163809_T02.CDS
   Note: Evidence and GPR from Uniprot or BRENDA

MetaCyc:pyrimidine deoxyribonucleotides dephosphorylation
1. dUTP nucleotidohydrolase (R02100), EC 3.6.1.23
   H2O, water + H+, proton + dUTP → Diphosphate, Pyrophosphate + dUMP  (chloroplast)
   Genes: unknown gene
   Note: Evidence and GPR from Uniprot or BRENDA

MetaCyc:pyrimidine ribonucleosides salvage II
1. cytidine aminohydrolase (R01878), EC 3.5.4.5
   H2O, water + H+, proton + Cytidine → Ammonia + Uridine  (chloroplast)
   Genes: Potri.006G150600 or Potri.018G066400
   Note: Evidence and GPR from Uniprot or BRENDA

MetaCyc:urea degradation II
1. urea amidohydrolase (R00131), EC 3.5.1.5
   H2O, water + 2 H+, proton + Urea → CO2, carbon dioxide + 2 Ammonia  (chloroplast)
   Genes: Potri.008G177900
   Note: Evidence and GPR from Uniprot or BRENDA

MetaCyc:pseudouridine degradation
1. ATP:pseudouridine 5'-phosphotransferase (R03315), EC 2.7.1.83
   Adenosine 5-triphosphate + H+, proton + Pseudouridine → Adenosine 5-diphosphate + Pseudouridine 5'-phosphate  (chloroplast)
   Genes: Potri.004G151600 or Potri.004G152100
   Note: Evidence and GPR from Uniprot or BRENDA
2. uracil hydro-lyase (adding D-ribose 5-phosphate;pseudouridine-5'-phosphate-forming) (R01055), EC 4.2.1.70
   2 H+, proton + Uracil + D-Ribose 5-phosphate ⇌ H2O, water + Pseudouridine 5'-phosphate  (chloroplast)
   Genes: Potri.013G154200 or Potri.009G048600 or Potri.002G014366 or Potri.005G199300 or Potri.002G014432 or Potri.005G247000 or Potri.001G254001
   Note: Evidence and GPR from Uniprot or BRENDA

MetaCyc:GDP-L-fucose biosynthesis I (from GDP-D-mannose)
1. GDP-alpha-D-mannose 4,6-hydro-lyase (GDP-4-dehydro-alpha-D-rhamnose-forming); (R00888), EC 4.2.1.47
   GDP-mannose → H2O, water + GDP-4-dehydro-6-deoxy-D-mannose  (chloroplast)
   Genes: Potri.005G116200 or Potri.007G013900 or GMD1 [At5g66280]
   Note: Evidence and GPR from Uniprot or BRENDA

MetaCyc:L-asparagine degradation I
1. L-asparagine amidohydrolase (R00485), EC 3.5.1.1, 3.5.1.38, 3.5.5.4
   H2O, water + L-Asparagine → Ammonia + Aspartate  (chloroplast)
   Genes: Potri.004G199600 or Potri.006G207700 or Potri.009G161001 or Potri.016G074200 or Potri.002G122900 or Potri.014G080600 or Potri.012G063400 or Potri.014G022900
   Note: Evidence and GPR from Uniprot or BRENDA

MetaCyc:guanine and guanosine salvage III
1. ATP:guanosine 5'-phosphotransferase (R01228), EC 2.7.1.73
   Adenosine 5-triphosphate + H+, proton + Guanosine → Adenosine 5-diphosphate + GMP  (chloroplast)
   Note: Evidence and GPR from Uniprot or BRENDA

MetaCyc:4-aminobutanoate degradation I
1. succinate-semialdehyde:NAD+ oxidoreductase (R00713), EC 1.2.1.16, 1.2.1.24
   H2O, water + NAD+ + Succinate semialdehyde → NADH + H+, proton + Succinate  (chloroplast)
   Genes: Potri.016G102000 or Potri.010G174000 or Potri.008G081900
   Note: Evidence and GPR from Uniprot or BRENDA
2. 4-aminobutanoate:2-oxoglutarate aminotransferase (R01648), EC 2.6.1.19
   alpha-Ketoglutarate, 2-Oxoglutarate + H+, proton + 4-Aminobutanoate ⇌ Glutamate + Succinate semialdehyde  (chloroplast)
   Genes: Potri.016G018500 or Potri.006G020900
   Note: Evidence and GPR from Uniprot or BRENDA

MetaCyc:4-aminobutanoate degradation IV
1. succinate-semialdehyde:NAD+ oxidoreductase (R00713), EC 1.2.1.16, 1.2.1.24
   H2O, water + NAD+ + Succinate semialdehyde → NADH + H+, proton + Succinate  (chloroplast)
   Genes: Potri.016G102000 or Potri.010G174000 or Potri.008G081900
   Note: Evidence and GPR from Uniprot or BRENDA

Tyrosine metabolism
1. succinate-semialdehyde:NAD+ oxidoreductase (R00713), EC 1.2.1.16, 1.2.1.24
   H2O, water + NAD+ + Succinate semialdehyde → NADH + H+, proton + Succinate  (chloroplast)
   Genes: Potri.016G102000 or Potri.010G174000 or Potri.008G081900
   Note: Evidence and GPR from Uniprot or BRENDA

MetaCyc:cyanide degradation
1. L-cysteine hydrogen-sulfide-lyase (adding HCN) (R03524), EC 4.4.1.9
   Cysteine + Hydrogen cyanide ⇌ H+, proton + Hydrosulfide + 3-Cyano-L-alanine  (chloroplast)
   Genes: Potri.002G160800 or Potri.014G086300
   Note: Evidence and GPR from Uniprot or BRENDA

MetaCyc:cyanide detoxification I
1. L-cysteine hydrogen-sulfide-lyase (adding HCN) (R03524), EC 4.4.1.9
   Cysteine + Hydrogen cyanide ⇌ H+, proton + Hydrosulfide + 3-Cyano-L-alanine  (chloroplast)
   Genes: Potri.002G160800 or Potri.014G086300
   Note: Evidence and GPR from Uniprot or BRENDA
2. L-asparagine hydro-lyase (3-cyanoalanine-forming) (R01267), EC 3.5.5.4, 4.2.1.65
   H2O, water + 3-Cyano-L-alanine → L-Asparagine  (chloroplast)
   Genes: Potri.004G199600 or Potri.006G207700 or Potri.009G161001 or Potri.016G074200
   Note: Evidence and GPR from Uniprot or BRENDA

MetaCyc:D-mannose degradation I
1. D-mannose-6-phosphate aldose-ketose-isomerase (R00772), EC 5.3.1.8
   2 H+, proton + D-Mannose 6-phosphate ⇌ D-Fructose 6-phosphate  (chloroplast)
   Genes: Potri.004G099100 or Potri.017G115500
   Note: Evidence and GPR from Uniprot or BRENDA

MetaCyc:mannitol biosynthesis
1. D-mannose-6-phosphate aldose-ketose-isomerase (R00772), EC 5.3.1.8
   2 H+, proton + D-Mannose 6-phosphate ⇌ D-Fructose 6-phosphate  (chloroplast)
   Genes: Potri.004G099100 or Potri.017G115500
   Note: Evidence and GPR from Uniprot or BRENDA

MetaCyc:mannitol degradation II
1. D-mannose-6-phosphate aldose-ketose-isomerase (R00772), EC 5.3.1.8
   2 H+, proton + D-Mannose 6-phosphate ⇌ D-Fructose 6-phosphate  (chloroplast)
   Genes: Potri.004G099100 or Potri.017G115500
   Note: Evidence and GPR from Uniprot or BRENDA

MetaCyc:glycerol degradation I
1. ATP:glycerol 3-phosphotransferase (R00847), EC 2.7.1.30
   Adenosine 5-triphosphate + Glycerol ⇌ Adenosine 5-diphosphate + H+, proton + sn-Glycerol 3-phosphate  (chloroplast)
   Genes: Potri.009G122300 or Potri.003G030900
   Note: Evidence and GPR from Uniprot or BRENDA

MetaCyc:L-serine biosynthesis II
1. L-serine:pyruvate aminotransferase (R00585), EC 2.6.1.51
   Pyruvate + Serine + H+, proton ⇌ L-Alanine + Hydroxypyruvate  (chloroplast)
   Genes: Potri.001G253300 or Potri.009G047700
   Note: Evidence and GPR from Uniprot or BRENDA

MetaCyc:glycine biosynthesis
1. L-threonine acetaldehyde-lyase (glycine-forming) (R00751), EC 4.1.2.48, 4.1.2.5
   L-Threonine ⇌ Glycine + Acetaldehyde  (chloroplast)
   Genes: Potri.013G046400 or Potri.019G018500
   Note: Evidence and GPR from Uniprot or BRENDA